796943.122 (emmamglass/ProbioticsAndWomensHealth): Alanine, aspartate and glutamate metabolism
Organism: Oribacterium parvum ACB1
8 reactions and 15 genes.
The model file names no subsystems; reactions are grouped by the subsystem or pathway that their identifiers have in BiGG, VMH, KEGG or MetaCyc, so a group may be only a fragment of its pathway.
The model names genes by KEGG entries, such as rot:FIV09_12740. These are probably homologs, not this organism's own genes.

1. Alanine--Glyoxylate Aminotransferase, EC 2.6.1.44
   L-Alanine + Glyoxalate <=> Pyruvate + Glycine  (cytosol)
   Genes: rot:FIV09_12740

2. ASNN, EC 3.5.1.1, 3.5.1.38
   L-Asparagine + H2O => NH3 + L-Aspartate  (cytosol)
   Genes: lua:D4A81_05920 or lec:LGMK_02530 or hht:F506_08165

3. L-Aspartate:ammonia ligase (AMP-forming), EC 6.3.1.1, 6.3.5.4
   ATP + NH3 + L-Aspartate => PPi + AMP + 2 H+ + L-Asparagine  (cytosol)
   Genes: csh:Closa_0344

4. 2-oxoglutarate-glutamate aminotransferase, EC 2.6.1.1
   2-Oxoglutarate + L-Aspartate <=> L-Glutamate + Oxaloacetate  (cytosol)
   Genes: byl:A4V09_23090

5. GOGAT, EC 1.4.1.13
   NADP + 2 L-Glutamate <=> NADPH + 2-Oxoglutarate + L-Glutamine + H+  (cytosol)
   Genes: rim:ROI_26450 or phx:KGNDJEFE_01414 or cia:BEN51_07455 or fgo:C4N16_06300 or sva:SVA_2724

6. Glutamate Dehydrogenase 2, EC 1.4.1.3, 1.4.1.4
   H2O + NADP + L-Glutamate <=> NADPH + NH3 + 2-Oxoglutarate + H+  (cytosol)
   Genes: rim:ROI_26450 or blau:DQQ01_05320 or phx:KGNDJEFE_01414 or cia:BEN51_07455 or fgo:C4N16_06300 or sva:SVA_2724

7. GLUN, EC 3.5.1.2, 3.5.1.38, 6.3.5.4
   H2O + L-Glutamine => NH3 + L-Glutamate  (cytosol)
   Genes: haxi:HAALTHF_04080n or hht:F506_08165 or cbol:CGC65_03505

8. Glutamate-Ammonia Ligase, EC 6.3.1.2
   ATP + NH3 + L-Glutamate => ADP + Phosphate + L-Glutamine + H+  (cytosol)
   Genes: csh:Closa_0466

Genes: lua:D4A81_05920, lec:LGMK_02530, hht:F506_08165, csh:Closa_0344, rot:FIV09_12740, haxi:HAALTHF_04080n, cbol:CGC65_03505, byl:A4V09_23090, rim:ROI_26450, phx:KGNDJEFE_01414, cia:BEN51_07455, fgo:C4N16_06300, sva:SVA_2724, blau:DQQ01_05320, csh:Closa_0466